Ubiquinone and other terpenoid-quinone biosynthesis in Staphylococcus lugdunensis N920143
Subsystem of AGORA2 Staphylococcus lugdunensis N920143, a genome-scale metabolic model of Staphylococcus lugdunensis N920143, version 2.01. It holds 20 reactions and 11 genes.

reaction | equation | compartment | EC | gene rule | PMID
AMMQLT8: S-adenosylmethione:2-demthylmenaquinole methyltransferase (menaquinone 8) | 2-Demethylmenaquinol 8 + S-Adenosyl-L-methionine => S-Adenosyl-L-homocysteine + H+ + Menaquinol 8 | cytosol | 2.1.1.163 | - | -
AMMQT8r: S-adenosylmethione:2-demthylmenaquinone methyltransferase (menaquinone 8) | 2-Demethylmenaquinone 8 + S-Adenosyl-L-methionine <=> S-Adenosyl-L-homocysteine + H+ + Menaquinone 8 | cytosol | - | 1034809.4.1418.peg or 1034809.4.1845.peg | -
CHRPL: Chorismate pyruvate lyase | chorismate => 4-hydroxybenzoate + Pyruvate | cytosol | 4.1.3.40 | - | -
HBZOPT: Hydroxybenzoate octaprenyltransferase | 4-hydroxybenzoate + all-trans-Octaprenyl diphosphate => 3-Octaprenyl-4-hydroxybenzoate + Diphosphate | cytosol | 2.5.1.39 | - | -
OPHBDC: Octaprenyl-hydroxybenzoate decarboxylase | 3-Octaprenyl-4-hydroxybenzoate + H+ => 2-Octaprenylphenol + CO2 | cytosol | 4.1.1.- | - | -
OPHHX3: 2-Octaprenylphenol hydroxylase (anaerobic) | 2-Octaprenylphenol + 2 ATP + 3 H2O + NAD+ => 2-Octaprenyl-6-hydroxyphenol + 2 ADP + 3 H+ + NADH + 2 phosphate | cytosol | - | - | -
OHPHM: 2-octaprenyl-6-hydroxyphenol methylase | 2-Octaprenyl-6-hydroxyphenol + S-Adenosyl-L-methionine => 2-Octaprenyl-6-methoxyphenol + S-Adenosyl-L-homocysteine + H+ | cytosol | 2.1.1.222, 2.1.1.64 | - | -
OMPHHX3: 2-octaprenyl-6-methoxyphenol hydroxylase (anaerobic) | 2-Octaprenyl-6-methoxyphenol + 2 ATP + 3 H2O + NAD+ => 2-Octaprenyl-6-methoxy-1,4-benzoquinol + 2 ADP + 3 H+ + NADH + 2 phosphate | cytosol | 1.14.13.- | - | -
OMBZLM: 2-Octaprenyl-6-methoxy-benzoquinol methylase | 2-Octaprenyl-6-methoxy-1,4-benzoquinol + S-Adenosyl-L-methionine => 2-Octaprenyl-3-methyl-6-methoxy- 1,4-benzoquinol + S-Adenosyl-L-homocysteine + H+ | cytosol | 2.1.1.201 | - | -
OMMBLHX3: 2-Octaprenyl-3-methyl-6-methoxy-1,4-benzoquinol hydroxylase (anaerobic) | 2-Octaprenyl-3-methyl-6-methoxy- 1,4-benzoquinol + 2 ATP + 3 H2O + NAD+ => 2-Octaprenyl-3-methyl-5-hydroxy-6-methoxy-1,4-benzoquinol + 2 ADP + 3 H+ + NADH + 2 phosphate | cytosol | 1.14.13.- | - | -
DMQMT: 3-Dimethylubiquinonol 3-methyltransferase | 2-Octaprenyl-3-methyl-5-hydroxy-6-methoxy-1,4-benzoquinol + S-Adenosyl-L-methionine => S-Adenosyl-L-homocysteine + H+ + Ubiquinol-8 | cytosol | 2.1.1.64 | - | -
ICHORS: isochorismate synthase | chorismate <=> Isochorismate | cytosol | 5.4.99.6 | 1034809.4.1804.peg | -
SEPHCHS: 2-succinyl-5-enolpyruvyl-6-hydroxy-3-cyclohexene-1-carboxylic-acid synthase | 2-Oxoglutarate + H+ + Isochorismate => 2-Succinyl-5-enolpyruvyl-6-hydroxy-3-cyclohexene-1-carboxylate + CO2 | cytosol | 2.2.1.9 | 1034809.4.1803.peg | -
SHCHCS3: 2-succinyl-6-hydroxy-2,4-cyclohexadiene-1-carboxylate synthase | 2-Succinyl-5-enolpyruvyl-6-hydroxy-3-cyclohexene-1-carboxylate => 2-Succinyl-6-hydroxy-2,4-cyclohexadiene-1-carboxylate + Pyruvate | cytosol | 4.2.99.20 | 1034809.4.1802.peg | -
SUCBZS: O-succinylbenzoate-CoA synthase | 2-Succinyl-6-hydroxy-2,4-cyclohexadiene-1-carboxylate => H2O + o-Succinylbenzoate | cytosol | 4.2.1.- | 1034809.4.1128.peg | -
SUCBZL: o-succinylbenzoate-CoA ligase | ATP + CoA + o-Succinylbenzoate => AMP + Diphosphate + O-Succinylbenzoyl-CoA | cytosol | 6.2.1.26 | 1034809.4.1127.peg | -
DHNAS: 1,4-dihydroxy-2-naphthoyl-CoA synthase | H+ + O-Succinylbenzoyl-CoA => 1,4-Dihydroxy-2-naphthoyl-CoA + H2O | cytosol | - | SLUG_RS09145 | -
NCOAH: 1,4-dihydroxy-2-naphthoyl-CoA hydrolase | 1,4-Dihydroxy-2-naphthoyl-CoA + H2O => CoA + 1,4-Dihydroxy-2-naphthoate + H+ | cytosol | - | 1034809.4.1886.peg | -
DHNAOT: 1,4-dihydroxy-2-naphthoate octaprenyltransferase | 1,4-Dihydroxy-2-naphthoate + all-trans-Octaprenyl diphosphate => 2-Demethylmenaquinone 8 + CO2 + H+ + Diphosphate | cytosol | - | 1034809.4.1805.peg | -
NPHS: naphthoate synthase | O-Succinylbenzoyl-CoA => CoA + 1,4-Dihydroxy-2-naphthoate | cytosol | 4.1.3.36 | 1034809.4.1801.peg | -

Genes: 1034809.4.1418.peg, 1034809.4.1845.peg, 1034809.4.1805.peg, SLUG_RS09145, 1034809.4.1804.peg, 1034809.4.1886.peg, 1034809.4.1801.peg, 1034809.4.1803.peg, 1034809.4.1802.peg, 1034809.4.1127.peg, 1034809.4.1128.peg